Arginine and proline metabolism in Chlorobium phaeobacteroides BS1
Subsystem of KBase model GCF_000020545.1, a genome-scale metabolic model of Chlorobium phaeobacteroides BS1. It holds 15 reactions and 10 genes.
The model file names no subsystems; reactions are grouped by the subsystem or pathway that their identifiers have in BiGG, VMH, KEGG or MetaCyc, so a group may be only a fragment of its pathway.

reaction | equation | compartment | EC | gene rule | PMID
N2-Acetyl-L-ornithine:2-oxoglutarate aminotransferase | 2-Oxoglutarate + N-Acetylornithine ⇌ L-Glutamate + 2-Acetamido-5-oxopentanoate | cytosol | 2.6.1.11 | CPHAMN1_RS03190 | -
ATP:L-glutamate 5-phosphotransferase | ATP + L-Glutamate ⇌ ADP + L-Glutamyl 5-phosphate | cytosol | 2.7.2.11 | CPHAMN1_RS04460 | -
L-glutamate-5-semialdehyde:NADP+ 5-oxidoreductase (phosphorylating) | NADPH + H+ + L-Glutamyl 5-phosphate → NADP + Phosphate + L-Glutamate5-semialdehyde | cytosol | 1.2.1.41 | CPHAMN1_RS04305 | -
L-glutamate 5-semialdehyde dehydratase (spontaneous) | L-Glutamate5-semialdehyde → H2O + H+ + 1-Pyrroline-5-carboxylate | cytosol | - | - | -
L-Proline:NADP+ 5-oxidoreductase | NADP + L-Proline ⇌ NADPH + 2 H+ + 1-Pyrroline-5-carboxylate | cytosol | 1.5.1.2 | CPHAMN1_RS11680 | -
L-Proline:NAD+ 5-oxidoreductase | NAD + L-Proline ⇌ NADH + 2 H+ + 1-Pyrroline-5-carboxylate | cytosol | 1.5.1.2 | CPHAMN1_RS11680 | -
Acetyl-CoA:L-glutamate N-acetyltransferase | Acetyl-CoA + L-Glutamate → CoA + H+ + N-Acetyl-L-glutamate | cytosol | 2.3.1.1 | CPHAMN1_RS06615 | -
N2-Acetyl-L-ornithine:L-glutamate N-acetyltransferase | L-Glutamate + N-Acetylornithine ⇌ Ornithine + N-Acetyl-L-glutamate | cytosol | 2.3.1.35 | CPHAMN1_RS06615 | -
Carbamoyl-phosphate:L-ornithine carbamoyltransferase | Ornithine + Carbamoylphosphate → Phosphate + H+ + Citrulline | cytosol | 2.1.3.3 | CPHAMN1_RS06605 | -
L-ornithine carboxy-lyase (putrescine-forming) | Ornithine + H+ → CO2 + Putrescine | cytosol | 4.1.1.17 | - | -
ATP:N-acetyl-L-glutamate 5-phosphotransferase | ATP + N-Acetyl-L-glutamate ⇌ ADP + n-acetylglutamyl-phosphate | cytosol | 2.7.2.8 | CPHAMN1_RS06610 | -
N-acetyl-L-glutamate-5-semialdehyde:NADP+ 5-oxidoreductase (phosphrylating) | NADPH + H+ + n-acetylglutamyl-phosphate → NADP + Phosphate + 2-Acetamido-5-oxopentanoate | cytosol | 1.2.1.38 | CPHAMN1_RS06620 | -
4-Aminobutyraldehyde:NAD+ oxidoreductase | H2O + NADP + 4-Aminobutanal → NADPH + 2 H+ + GABA | cytosol | 1.2.1.3 | CPHAMN1_RS10550 | -
4-aminobutanal:NAD+ 1-oxidoreductase | H2O + NAD + 4-Aminobutanal → NADH + 2 H+ + GABA | cytosol | 1.2.1.-, 1.2.1.19, 1.2.1.3 | CPHAMN1_RS10550 | -
Agmatine iminohydrolase | H2O + Agmatine → NH3 + N-Carbamoylputrescine | cytosol | 3.5.3.12 | CPHAMN1_RS08610 | -

Genes: CPHAMN1_RS04460, CPHAMN1_RS06615, CPHAMN1_RS03190, CPHAMN1_RS06610, CPHAMN1_RS11680, CPHAMN1_RS10550, CPHAMN1_RS04305, CPHAMN1_RS06620, CPHAMN1_RS08610, CPHAMN1_RS06605